Path2Models BMID000000141583: Tetracycline biosynthesis
Organism: Helicobacter felis (strain ATCC 49179 / NCTC 12436 / CS1)
1 reaction and 6 genes.
The model assigns no subsystems; reactions are grouped by the KEGG pathway of their KEGG reaction, so a group may be only a fragment of its pathway. Arrows are two-way because the pipeline did not curate directions.

- H(+) + malonyl-CoA(5-) + ADP + phosphate <=> acetyl-CoA(4-) + ATP + bicarbonate in the intracellular. Acetyl-CoA:carbon-dioxide ligase (ADP-forming) (EC 6.4.1.2), encoded by accD or accA or accB or HFELIS_RS03330 or HFELIS_RS05755 or HFELIS_RS05760.

Genes: accD, accA, accB, HFELIS_RS03330, HFELIS_RS05755, HFELIS_RS05760